Pathway: Glycerolipid metabolism - Campylobacter lari NCTC 11845
KEGG pathway cln00561
Organism: Campylobacter lari NCTC 11845 (Prokaryotes > Bacteria > Campylobacterota > Campylobacter)
Derived from the reference map by orthology, which does not show that the pathway is active here.
Class: Metabolism > Lipid metabolism

## Reactions
- 1-Acyl-sn-glycerol 3-phosphate => Phosphatidate. Phosphatidate + CoA <=> 1-Acyl-sn-glycerol 3-phosphate + Acyl-CoA (R02241, EC 2.3.1.51). Catalysed by 1-acyl-sn-glycerol-3-phosphate acyltransferase: plsC (UPTC3659_0812).
- Acyl phosphate + sn-Glycerol 3-phosphate => 1-Acyl-sn-glycerol 3-phosphate. Acyl phosphate + sn-Glycerol 3-phosphate <=> 1-Acyl-sn-glycerol 3-phosphate + Orthophosphate (R12241, EC 2.3.1.275). Catalysed by acyl phosphate:glycerol-3-phosphate acyltransferase: plsY (UPTC3659_0197).
- 1,2-Diacyl-sn-glycerol => Phosphatidate. ATP + 1,2-Diacyl-sn-glycerol <=> ADP + Phosphatidate (R02240, EC 2.7.1.107). Catalysed by diacylglycerol kinase (ATP): dgkA (UPTC3659_0060).
- Glycerol <=> D-Glyceraldehyde. Glycerol + NADP+ <=> D-Glyceraldehyde + NADPH + H+ (R01041, EC 1.1.1.2). Catalysed by alcohol dehydrogenase (NADP+): UPTC3659_0360.
- Acyl-[acyl-carrier protein] => Acyl phosphate. Acyl-[acyl-carrier protein] + Orthophosphate <=> Acyl phosphate + Acyl-carrier protein (R12240, EC 2.3.1.274). Catalysed by phosphate acyltransferase: plsX (UPTC3659_1547).
